One subsystem of KBase model GCF_000092645.1, a genome-scale metabolic model of Thermobispora bispora DSM 43833: 7 reactions and 4 genes.
The model file names no subsystems; reactions are grouped by the subsystem or pathway that their identifiers have in BiGG, VMH, KEGG or MetaCyc, so a group may be only a fragment of its pathway.

1. 1D-myo-Inositol 3-phosphate phosphohydrolase, EC 3.1.3.25
   H2O + Inositol 3-phosphate -> Phosphate + L-Inositol  (cytosol)
   Genes: TBIS_RS07400 and TBIS_RS11400
   KEGG R01187

2. myo-Inositol:NAD+ 2-oxidoreductase, EC 1.1.1.18
   NAD + L-Inositol <-> NADH + H+ + 2-Inosose  (cytosol)
   Genes: TBIS_RS15295 and TBIS_RS09085
   KEGG R01183

3. dTTP:alpha-D-glucose-1-phosphate thymidylyltransferase, EC 2.7.7.24
   Glucose-1-phosphate + TTP -> PPi + dTDPglucose  (cytosol)
   KEGG R02328

4. dTDPglucose 4,6-hydro-lyase, EC 4.2.1.46
   dTDPglucose -> H2O + dTDP-4-oxo-6-deoxy-D-glucose  (cytosol)
   KEGG R06513

5. dTDP-4-dehydro-6-deoxy-D-glucose 3,5-epimerase, EC 5.1.3.13
   dTDP-4-oxo-6-deoxy-D-glucose -> dTDP-4-oxo-L-rhamnose  (cytosol)
   KEGG R06514

6. dTDP-6-deoxy-L-mannose:NADP+ 4-oxidoreductase, EC 1.1.1.133
   NADPH + H+ + dTDP-4-oxo-L-rhamnose -> NADP + dTDP-rhamnose  (cytosol)
   KEGG R02777

7. ATP:D-glucose 6-phosphotransferase, EC 2.7.1.1, 2.7.1.2
   ATP + D-Glucose -> ADP + H+ + D-glucose-6-phosphate  (cytosol)
   KEGG R00299

Subsystem: Streptomycin biosynthesis